One subsystem of Roseburia_intestinalis (ChildrenGutMicrobialGEMs), a genome-scale metabolic model of Roseburia intestinalis: 13 reactions.

1. isopentenyl-diphosphate:NAD(P)+ oxidoreductase, EC 1.17.1.2
   H+ + NADPH + 1-Hydroxy-2-methyl-2-butenyl 4-diphosphate => Isopentenyldiphosphate + H2O + NADP  (cytosol)

2. trans,trans-Farnesyl-diphosphate:isopentenyl-diphosphate, EC 2.5.1.29
   Isopentenyldiphosphate + Farnesyldiphosphate => PPi + Geranylgeranyl diphosphate  (cytosol)

3. di-trans,poly-cis-Decaprenyl-diphosphate:isopentenyl-diphosphate, EC 2.5.1.31
   7 Isopentenyldiphosphate + trans,trans,cis-Geranylgeranyl diphosphate => 7 PPi + Bactoprenyl diphosphate  (cytosol)

4. Isopentenyl-diphosphate delta3-delta2-isomerase, EC 5.3.3.2
   Isopentenyldiphosphate <=> DMAPP  (cytosol)

5. Dimethylallyl-diphosphate:isopentenyl-diphosphate, EC 2.5.1.1
   Isopentenyldiphosphate + DMAPP => PPi + Geranyldiphosphate  (cytosol)

6. Geranyl-diphosphate:isopentenyl-diphosphate geranyltrans-transferase, EC 2.5.1.1
   Isopentenyldiphosphate + Geranyldiphosphate => PPi + Farnesyldiphosphate  (cytosol)

7. dimethyallyl diphosphate:NADP+ oxidoreductase, EC 1.17.1.2
   H+ + NADPH + 1-Hydroxy-2-methyl-2-butenyl 4-diphosphate => H2O + NADP + DMAPP  (cytosol)

8. 1-Deoxy-D-xylulose-5-phosphate isomeroreductase, EC 1.1.1.267
   NADP + 2-C-methyl-D-erythritol4-phosphate <=> H+ + NADPH + 1-deoxy-D-xylulose5-phosphate  (cytosol)

9. 1-hydroxy-2-methyl-2-(E)-butenyl 4-diphosphate reductase (ipdp), EC 1.17.1.2
   H+ + NADH + 1-Hydroxy-2-methyl-2-butenyl 4-diphosphate => Isopentenyldiphosphate + H2O + NAD  (cytosol)

10. 1-hydroxy-2-methyl-2-(E)-butenyl 4-diphosphate reductase (dmpp), EC 1.17.1.2
   H+ + NADH + 1-Hydroxy-2-methyl-2-butenyl 4-diphosphate => H2O + NAD + DMAPP  (cytosol)

11. CTP: 2-C-Methyl-D-erythritol 4-phosphate cytidylyltransferase, EC 2.7.7.60
   CTP + 2-C-methyl-D-erythritol4-phosphate <=> PPi + 4--cytidine5-diphospho-2-C-methyl-D-erythritol  (cytosol)

12. ATP: 4-(Cytidine 5'-diphospho)-2-C-methyl-D-erythritol, EC 2.7.1.148
   ATP + 4--cytidine5-diphospho-2-C-methyl-D-erythritol <=> ADP + 2-phospho-4--cytidine5-diphospho-2-C-methyl-D-erythritol  (cytosol)

13. 2-Phospho-4-(cytidine 5'-diphospho)-2-C-methyl-D-erythritol, EC 4.6.1.12
   2-phospho-4--cytidine5-diphospho-2-C-methyl-D-erythritol <=> 2-C-methyl-D-erythritol2-4-cyclodiphosphate + CMP  (cytosol)

Subsystem: Terpenoid backbone biosynthesis